Flavobacterium_sp_S21_bc17_testmultiplegenomes (TheMEMOLab/SalmonMicrobialGenomeAtlas_SMGA): Transport
Organism: an organism or community that the file does not name
85 reactions and 81 genes.
The model file names no subsystems; reactions are grouped by the subsystem or pathway that their identifiers have in BiGG, VMH, KEGG or MetaCyc, so a group may be only a fragment of its pathway.

1. phosphate transporting ATPase, EC 3.6.3.27, 3.A.1.7.-, 7.3.2.1
   ATP [cytosol] + H2O [cytosol] + Phosphate [extracellular space] → H+ [cytosol] + ADP [cytosol] + 2 Phosphate [cytosol]
   Genes: Flavobacterium_sp._S21_bc17__testmultiplegenomes.RAST.CDS.3403 or Flavobacterium_sp._S21_bc17__testmultiplegenomes.RAST.CDS.3402 or Flavobacterium_sp._S21_bc17__testmultiplegenomes.RAST.CDS.3399 or (Flavobacterium_sp._S21_bc17__testmultiplegenomes.RAST.CDS.1248 or Flavobacterium_sp._S21_bc17__testmultiplegenomes.RAST.CDS.3502 or Flavobacterium_sp._S21_bc17__testmultiplegenomes.RAST.CDS.80) or (Flavobacterium_sp._S21_bc17__testmultiplegenomes.RAST.CDS.3400 or Flavobacterium_sp._S21_bc17__testmultiplegenomes.RAST.CDS.3401)

2. Heme transport via ABC system
   ATP [cytosol] + H2O [cytosol] + Protoheme [extracellular space] ⇌ H+ [cytosol] + ADP [cytosol] + Phosphate [cytosol] + Protoheme [cytosol]
   Genes: unknown gene

3. Vitamin ABC transport
   ATP [cytosol] + H2O [cytosol] + cbl3 [extracellular space] → H+ [cytosol] + ADP [cytosol] + Phosphate [cytosol] + cbl3 [cytosol]
   Genes: Flavobacterium_sp._S21_bc17__testmultiplegenomes.RAST.CDS.756 or Flavobacterium_sp._S21_bc17__testmultiplegenomes.RAST.CDS.755 or Flavobacterium_sp._S21_bc17__testmultiplegenomes.RAST.CDS.754

4. ATP phosphohydrolase ferric ion transporting, EC 3.6.3.30, 7.2.2.e
   ATP [cytosol] + H2O [cytosol] + Iron (Fe3+) [extracellular space] → H+ [cytosol] + ADP [cytosol] + Phosphate [cytosol] + Iron (Fe3+) [cytosol]
   Genes: unknown gene

5. TRANS RXNBWI 115525cemaizeexpNA plus
   2 H+ [cytosol] + Sodium [extracellular space] ⇌ 2 H+ [extracellular space] + Sodium [cytosol]
   Genes: Flavobacterium_sp._S21_bc17__testmultiplegenomes.RAST.CDS.1232 or (Flavobacterium_sp._S21_bc17__testmultiplegenomes.RAST.CDS.2672 or Flavobacterium_sp._S21_bc17__testmultiplegenomes.RAST.CDS.571) or Flavobacterium_sp._S21_bc17__testmultiplegenomes.RAST.CDS.3315 or Flavobacterium_sp._S21_bc17__testmultiplegenomes.RAST.CDS.2282 or Flavobacterium_sp._S21_bc17__testmultiplegenomes.RAST.CDS.3918 or (Flavobacterium_sp._S21_bc17__testmultiplegenomes.RAST.CDS.2424 or Flavobacterium_sp._S21_bc17__testmultiplegenomes.RAST.CDS.1468) or Flavobacterium_sp._S21_bc17__testmultiplegenomes.RAST.CDS.3123 or Flavobacterium_sp._S21_bc17__testmultiplegenomes.RAST.CDS.210

6. TRANS RXNBWI 115637cemaizeexpL ASPARTATE
   L-Aspartate [extracellular space] + H+ [extracellular space] ⇌ H+ [cytosol] + L-Aspartate [cytosol]
   Genes: unknown gene

7. D glucose transport via PEP Pyr PTS
   D-Glucose [extracellular space] + Phosphoenolpyruvate [cytosol] → Pyruvate [cytosol] + D-Glucose 6-phosphate [cytosol]
   Genes: unknown gene

8. TRANS RXNBWI 115637cemaizeexpLEU
   H+ [extracellular space] + L-Leucine [extracellular space] ⇌ H+ [cytosol] + L-Leucine [cytosol]
   Genes: unknown gene

9. TRANS RXNBWI 115637cemaizeexpILE
   H+ [extracellular space] + L-Isoleucine [extracellular space] ⇌ H+ [cytosol] + L-Isoleucine [cytosol]
   Genes: unknown gene

10. folate transport via proton simport
   Folate [extracellular space] + H+ [extracellular space] ⇌ H+ [cytosol] + Folate [cytosol]
   Genes: unknown gene

11. TRANS RXNBWI 115637cemaizeexpHIS
   H+ [extracellular space] + L-Histidine [extracellular space] ⇌ H+ [cytosol] + L-Histidine [cytosol]
   Genes: unknown gene

12. TRANS RXNBWI 115637cemaizeexpTHR
   H+ [extracellular space] + L-Threonine [extracellular space] ⇌ H+ [cytosol] + L-Threonine [cytosol]
   Genes: unknown gene

13. TRANS RXNBWI 115637cemaizeexpTYR, EC 2.A.3.1.-
   H+ [extracellular space] + L-Tyrosine [extracellular space] ⇌ H+ [cytosol] + L-Tyrosine [cytosol]
   Genes: unknown gene

14. TRANS RXNBWI 115637cemaizeexpARG
   L-Arginine [extracellular space] + H+ [extracellular space] ⇌ H+ [cytosol] + L-Arginine [cytosol]
   Genes: unknown gene

15. L lysine transport out via proton antiport reversible
   H+ [extracellular space] + L-Lysine [cytosol] ⇌ H+ [cytosol] + L-Lysine [extracellular space]
   Genes: unknown gene

16. TRANS RXNBWI 115637cemaizeexpPHE, EC 2.A.3.1.-
   H+ [extracellular space] + L-Phenylalanine [extracellular space] ⇌ H+ [cytosol] + L-Phenylalanine [cytosol]
   Genes: unknown gene

17. TRANS RXNBWI 115637cemaizeexpSER, EC 2.A.42.-.-
   H+ [extracellular space] + L-Serine [extracellular space] ⇌ H+ [cytosol] + L-Serine [cytosol]
   Genes: unknown gene

18. Pantothenate reversible transport via proton symport
   H+ [extracellular space] + pnto_R [extracellular space] ⇌ H+ [cytosol] + pnto_R [cytosol]
   Genes: unknown gene

19. Nicotinate transport Plasma membrane
   Nicotinate [extracellular space] ⇌ Nicotinate [cytosol]
   Genes: unknown gene

20. Inorganic phosphate transporter, EC 2.A.20.-.-
   H+ [cytosol] + Phosphate [cytosol] → H+ [extracellular space] + Phosphate [extracellular space]
   Genes: Flavobacterium_sp._S21_bc17__testmultiplegenomes.RAST.CDS.2213

21. TRANS RXNBWI 115401cemaizeexpOH
   H2O [extracellular space] ⇌ H2O [cytosol]
   Genes: unknown gene

22. TRANS RXN 173ce
   Ammonium [extracellular space] ⇌ Ammonium [cytosol]
   Genes: Flavobacterium_sp._S21_bc17__testmultiplegenomes.RAST.CDS.1066 or Flavobacterium_sp._S21_bc17__testmultiplegenomes.RAST.CDS.2252

23. CO2 transporter via diffusion
   CO2 [extracellular space] ⇌ CO2 [cytosol]
   Genes: unknown gene

24. TRANS RXNAVI 26568ce
   O2 [extracellular space] → O2 [cytosol]
   Genes: unknown gene

25. TRANS RXNBWI 115637cemaizeexpL ALPHA ALANINE
   L-Alanine [extracellular space] + H+ [extracellular space] ⇌ H+ [cytosol] + L-Alanine [cytosol]
   Genes: unknown gene

26. arsenobetaine transport in via proton symport
   ARSENOBETAINE C5H11AsO2 [extracellular space] + H+ [extracellular space] ⇌ H+ [cytosol] + ARSENOBETAINE C5H11AsO2 [cytosol]
   Genes: Flavobacterium_sp._S21_bc17__testmultiplegenomes.RAST.CDS.1298 or Flavobacterium_sp._S21_bc17__testmultiplegenomes.RAST.CDS.1299

27. TRANS RXNBWI 115637cemaizeexpASN
   L-Asparagine [extracellular space] + H+ [extracellular space] ⇌ H+ [cytosol] + L-Asparagine [cytosol]
   Genes: unknown gene

28. calcium transport inout via proton antiporter, EC 2.A.19.-.-
   H+ [cytosol] + Calcium [extracellular space] → H+ [extracellular space] + Calcium [cytosol]
   Genes: unknown gene

29. Cadmium translocating P type ATPase, EC 3.6.3.3, 3.6.3.46, 3.A.3.-.-
   ATP [cytosol] + H2O [cytosol] + Cadmium [cytosol] → H+ [cytosol] + ADP [cytosol] + Phosphate [cytosol] + Cadmium [extracellular space]
   Genes: Flavobacterium_sp._S21_bc17__testmultiplegenomes.RAST.CDS.1205 or Flavobacterium_sp._S21_bc17__testmultiplegenomes.RAST.CDS.3224 or Flavobacterium_sp._S21_bc17__testmultiplegenomes.RAST.CDS.1537 or Flavobacterium_sp._S21_bc17__testmultiplegenomes.RAST.CDS.1517 or Flavobacterium_sp._S21_bc17__testmultiplegenomes.RAST.CDS.1576 or Flavobacterium_sp._S21_bc17__testmultiplegenomes.RAST.CDS.1572 or Flavobacterium_sp._S21_bc17__testmultiplegenomes.RAST.CDS.935 or Flavobacterium_sp._S21_bc17__testmultiplegenomes.RAST.CDS.1509

30. oligopeptide transporting ATPase, EC 3.6.3.23, 3.A.1.5.-
   ATP [cytosol] + H2O [cytosol] + Cys Gly [extracellular space] → H+ [cytosol] + ADP [cytosol] + Phosphate [cytosol] + Cys Gly [cytosol]
   Genes: Flavobacterium_sp._S21_bc17__testmultiplegenomes.RAST.CDS.223 or Flavobacterium_sp._S21_bc17__testmultiplegenomes.RAST.CDS.2906 or Flavobacterium_sp._S21_bc17__testmultiplegenomes.RAST.CDS.2481 or Flavobacterium_sp._S21_bc17__testmultiplegenomes.RAST.CDS.3814

31. Glycine betaine transport via proton symport reversible, EC 2.A.1.6.-
   Glycine betaine [extracellular space] + H+ [extracellular space] ⇌ H+ [cytosol] + Glycine betaine [cytosol]
   Genes: Flavobacterium_sp._S21_bc17__testmultiplegenomes.RAST.CDS.1298 or Flavobacterium_sp._S21_bc17__testmultiplegenomes.RAST.CDS.1299

32. TRANS RXNBWI 115637cemaizeexpGLY, EC 2.A.3.1.-
   Glycine [extracellular space] + H+ [extracellular space] ⇌ H+ [cytosol] + Glycine [cytosol]
   Genes: unknown gene

33. manganese transport in via proton symport, EC 2.A.55.-.-
   H+ [extracellular space] + Manganese [extracellular space] → H+ [cytosol] + Manganese [cytosol]
   Genes: Flavobacterium_sp._S21_bc17__testmultiplegenomes.RAST.CDS.3839

34. nitrite transport in via proton symport reversible
   H+ [extracellular space] + Nitrite [extracellular space] ⇌ H+ [cytosol] + Nitrite [cytosol]
   Genes: Flavobacterium_sp._S21_bc17__testmultiplegenomes.RAST.CDS.1053

35. nitrate transport in via proton symport
   H+ [extracellular space] + Nitrate [extracellular space] → H+ [cytosol] + Nitrate [cytosol]
   Genes: Flavobacterium_sp._S21_bc17__testmultiplegenomes.RAST.CDS.1053

36. Nitrate reductase Ubiquinol 8 periplasm, EC 1.7.99.4
   2 H+ [cytosol] + Nitrate [cytosol] + Ubiquinol-8 [cytosol] → H2O [cytosol] + 2 H+ [extracellular space] + Nitrite [cytosol] + Ubiquinone-8 [cytosol]
   Genes: Flavobacterium_sp._S21_bc17__testmultiplegenomes.RAST.CDS.1046

37. Nitrate reductase Menaquinol 8 periplasm
   2 H+ [cytosol] + Nitrate [cytosol] + Menaquinol 8 [cytosol] → H2O [cytosol] + 2 H+ [extracellular space] + Nitrite [cytosol] + Menaquinone 8 [cytosol]
   Genes: Flavobacterium_sp._S21_bc17__testmultiplegenomes.RAST.CDS.1046 or (Flavobacterium_sp._S21_bc17__testmultiplegenomes.RAST.CDS.1059 or Flavobacterium_sp._S21_bc17__testmultiplegenomes.RAST.CDS.1058)

38. Nitrate reductase cytochrome c type 2 protons translocated
   3 H+ [extracellular space] + Nitrate [cytosol] + cytcr [cytosol] → H2O [cytosol] + Nitrite [cytosol] + cytcox [cytosol]
   Genes: Flavobacterium_sp._S21_bc17__testmultiplegenomes.RAST.CDS.1046 or (Flavobacterium_sp._S21_bc17__testmultiplegenomes.RAST.CDS.1058 or Flavobacterium_sp._S21_bc17__testmultiplegenomes.RAST.CDS.1059)

39. cytochrome c reductase ubiquinol 2 protons
   Ubiquinol-8 [cytosol] + 2 cytcox [cytosol] → 2 H+ [extracellular space] + Ubiquinone-8 [cytosol] + 2 cytcr [cytosol]
   Genes: unknown gene

40. cytochrome c oxidase 2 protons translocated
   6 H+ [cytosol] + 0.5 O2 [cytosol] + cytcr [cytosol] → H2O [cytosol] + 4 H+ [extracellular space] + cytcox [cytosol]
   Genes: unknown gene

41. TRANS RXNBWI 115637cemaizeexpPRO
   H+ [extracellular space] + L-Proline [extracellular space] ⇌ H+ [cytosol] + L-Proline [cytosol]
   Genes: unknown gene

42. riboflavin transport in via proton symport
   H+ [extracellular space] + Riboflavin [extracellular space] ⇌ H+ [cytosol] + Riboflavin [cytosol]
   Genes: unknown gene

43. sulfate transport in via proton symport, EC 2.A.53.-.-
   H+ [extracellular space] + Sulfate [extracellular space] ⇌ H+ [cytosol] + Sulfate [cytosol]
   Genes: Flavobacterium_sp._S21_bc17__testmultiplegenomes.RAST.CDS.2691

44. spermidine transport in via proton antiport
   H+ [extracellular space] + Spermidine [cytosol] ⇌ H+ [cytosol] + Spermidine [extracellular space]
   Genes: unknown gene

45. TRANS RXNBWI 115637cemaizeexpTRP, EC 2.A.3.1.-
   H+ [extracellular space] + L-Tryptophan [extracellular space] ⇌ H+ [cytosol] + L-Tryptophan [cytosol]
   Genes: unknown gene

46. TRANS RXNBWI 115637cemaizeexpVAL
   H+ [extracellular space] + L-Valine [extracellular space] ⇌ H+ [cytosol] + L-Valine [cytosol]
   Genes: unknown gene

47. D xylose transport in via proton symport
   H+ [extracellular space] + D-Xylose [extracellular space] ⇌ H+ [cytosol] + D-Xylose [cytosol]
   Genes: Flavobacterium_sp._S21_bc17__testmultiplegenomes.RAST.CDS.682

48. TRANS RXNBWI 115572cemaizeexpXANTHOSINE
   H+ [extracellular space] + Xanthosine [extracellular space] ⇌ H+ [cytosol] + Xanthosine [cytosol]
   Genes: Flavobacterium_sp._S21_bc17__testmultiplegenomes.RAST.CDS.1987

49. Transport of putrescine extracellular
   H+ [extracellular space] + Putrescine [extracellular space] ⇌ H+ [cytosol] + Putrescine [cytosol]
   Genes: unknown gene

50. 1 2 diacylglycerol transport via flipping periplasm to cytoplasm n C18 0
   1,2-Diacyl-sn-glycerol (dioctadecanoyl, n-C18:0) [extracellular space] → 1,2-Diacyl-sn-glycerol (dioctadecanoyl, n-C18:0) [cytosol]
   Genes: unknown gene

51. Adenosylcobalamin transport via ABC system periplasm, EC 3.6.3.33
   ATP [cytosol] + H2O [cytosol] + Adenosylcobalamin [extracellular space] → H+ [cytosol] + ADP [cytosol] + Phosphate [cytosol] + Adenosylcobalamin [cytosol]
   Genes: Flavobacterium_sp._S21_bc17__testmultiplegenomes.RAST.CDS.755 or Flavobacterium_sp._S21_bc17__testmultiplegenomes.RAST.CDS.756 or Flavobacterium_sp._S21_bc17__testmultiplegenomes.RAST.CDS.754

52. D alanyl D alanine DalaDala transport via ABC system periplasm, EC 3.6.3.23
   ATP [cytosol] + H2O [cytosol] + D-Alanyl-D-alanine [extracellular space] → H+ [cytosol] + ADP [cytosol] + Phosphate [cytosol] + D-Alanyl-D-alanine [cytosol]
   Genes: Flavobacterium_sp._S21_bc17__testmultiplegenomes.RAST.CDS.223 or Flavobacterium_sp._S21_bc17__testmultiplegenomes.RAST.CDS.2906 or Flavobacterium_sp._S21_bc17__testmultiplegenomes.RAST.CDS.2481 or Flavobacterium_sp._S21_bc17__testmultiplegenomes.RAST.CDS.3814

53. ABC 5 RXNcp, EC 3.6.3.33
   ATP [cytosol] + H2O [cytosol] + Cob(I)alamin [extracellular space] → H+ [cytosol] + ADP [cytosol] + Phosphate [cytosol] + Cob(I)alamin [cytosol]
   Genes: Flavobacterium_sp._S21_bc17__testmultiplegenomes.RAST.CDS.758 or Flavobacterium_sp._S21_bc17__testmultiplegenomes.RAST.CDS.756 or Flavobacterium_sp._S21_bc17__testmultiplegenomes.RAST.CDS.755 or Flavobacterium_sp._S21_bc17__testmultiplegenomes.RAST.CDS.754

54. TRANS RXN 99cp
   Choline [extracellular space] + H+ [extracellular space] ⇌ H+ [cytosol] + Choline [cytosol]
   Genes: Flavobacterium_sp._S21_bc17__testmultiplegenomes.RAST.CDS.1001

55. chloride Cl 1 transport via diffusion extracellular to periplasm
   Chloride [cytosol] ⇌ Chloride [extracellular space]
   Genes: Flavobacterium_sp._S21_bc17__testmultiplegenomes.RAST.CDS.1964 or Flavobacterium_sp._S21_bc17__testmultiplegenomes.RAST.CDS.1964

56. cobalt Co plus 2 transport via diffusion extracellular to periplasm
   Co2+ [cytosol] ⇌ Co2+ [extracellular space]
   Genes: Flavobacterium_sp._S21_bc17__testmultiplegenomes.RAST.CDS.2506 or Flavobacterium_sp._S21_bc17__testmultiplegenomes.RAST.CDS.613

57. cytochrome oxidase bd menaquinol 8 2 protons periplasm
   2 H+ [cytosol] + 0.5 O2 [cytosol] + Menaquinol 8 [cytosol] → H2O [cytosol] + 2 H+ [extracellular space] + Menaquinone 8 [cytosol]
   Genes: Flavobacterium_sp._S21_bc17__testmultiplegenomes.RAST.CDS.3491 or Flavobacterium_sp._S21_bc17__testmultiplegenomes.RAST.CDS.2356 or Flavobacterium_sp._S21_bc17__testmultiplegenomes.RAST.CDS.2357

58. iron II transport via diffusion extracellular to periplasm
   Fe2+ [cytosol] ⇌ Fe2+ [extracellular space]
   Genes: Flavobacterium_sp._S21_bc17__testmultiplegenomes.RAST.CDS.3843

59. hydrogen transport via diffusion extracellular to periplasm
   Hydrogen [cytosol] ⇌ Hydrogen [extracellular space]
   Genes: unknown gene

60. Mercury Hg plus 2 ABC transporter periplasm
   ATP [cytosol] + H2O [cytosol] + Mercury charged 2 [cytosol] → H+ [cytosol] + ADP [cytosol] + Phosphate [cytosol] + Mercury charged 2 [extracellular space]
   Genes: Flavobacterium_sp._S21_bc17__testmultiplegenomes.RAST.CDS.1537 or Flavobacterium_sp._S21_bc17__testmultiplegenomes.RAST.CDS.1517 or Flavobacterium_sp._S21_bc17__testmultiplegenomes.RAST.CDS.1576 or Flavobacterium_sp._S21_bc17__testmultiplegenomes.RAST.CDS.1572 or Flavobacterium_sp._S21_bc17__testmultiplegenomes.RAST.CDS.935 or Flavobacterium_sp._S21_bc17__testmultiplegenomes.RAST.CDS.1509 or Flavobacterium_sp._S21_bc17__testmultiplegenomes.RAST.CDS.1205 or Flavobacterium_sp._S21_bc17__testmultiplegenomes.RAST.CDS.3224

61. hydrogenase ubiquinone 8 2 protons periplasm, EC 1.18.99.1
   2 H+ [cytosol] + Hydrogen [cytosol] + Ubiquinone-8 [cytosol] → 2 H+ [extracellular space] + Ubiquinol-8 [cytosol]
   Genes: Flavobacterium_sp._S21_bc17__testmultiplegenomes.RAST.CDS.2357

62. NMN permease periplasm
   NMN [extracellular space] ⇌ NMN [cytosol]
   Genes: Flavobacterium_sp._S21_bc17__testmultiplegenomes.RAST.CDS.3335

63. Thiamine transporter
   H+ [extracellular space] + Thiamin [extracellular space] ⇌ H+ [cytosol] + Thiamin [cytosol]
   Genes: unknown gene

64. TRANS RXNBWI 115637cemaizeexpMET
   H+ [extracellular space] + L-Methionine [extracellular space] ⇌ H+ [cytosol] + L-Methionine [cytosol]
   Genes: unknown gene

65. TRANS RXNBWI 115637cemaizeexpGLN
   L-Glutamine [extracellular space] + H+ [extracellular space] ⇌ H+ [cytosol] + L-Glutamine [cytosol]
   Genes: unknown gene

66. TRANS RXNBWI 115637cemaizeexpCYS
   L-Cysteine [extracellular space] + H+ [extracellular space] ⇌ H+ [cytosol] + L-Cysteine [cytosol]
   Genes: unknown gene

67. Biotin uptake
   Biotin [extracellular space] + H+ [extracellular space] ⇌ H+ [cytosol] + Biotin [cytosol]
   Genes: unknown gene

68. S adenosylmethionine permease SAM3
   S-Adenosyl-L-methionine [extracellular space] + H+ [extracellular space] ⇌ H+ [cytosol] + S-Adenosyl-L-methionine [cytosol]
   Genes: unknown gene

69. cytochrome oxidase bo3 ubiquinol 8 25 protons
   2.5 H+ [cytosol] + 0.5 O2 [cytosol] + Ubiquinol-8 [cytosol] → H2O [cytosol] + 2.5 H+ [extracellular space] + Ubiquinone-8 [cytosol]
   Genes: (Flavobacterium_sp._S21_bc17__testmultiplegenomes.RAST.CDS.2357 and Flavobacterium_sp._S21_bc17__testmultiplegenomes.RAST.CDS.2356) or Flavobacterium_sp._S21_bc17__testmultiplegenomes.RAST.CDS.3491

70. NADH dehydrogenase ubiquinone 8 35 protons, EC 1.6.5.3
   4.5 H+ [cytosol] + NADH [cytosol] + Ubiquinone-8 [cytosol] → 3.5 H+ [extracellular space] + NAD+ [cytosol] + Ubiquinol-8 [cytosol]
   Genes: Flavobacterium_sp._S21_bc17__testmultiplegenomes.RAST.CDS.23 and Flavobacterium_sp._S21_bc17__testmultiplegenomes.RAST.CDS.21 and Flavobacterium_sp._S21_bc17__testmultiplegenomes.RAST.CDS.17 and Flavobacterium_sp._S21_bc17__testmultiplegenomes.RAST.CDS.16 and Flavobacterium_sp._S21_bc17__testmultiplegenomes.RAST.CDS.12 and Flavobacterium_sp._S21_bc17__testmultiplegenomes.RAST.CDS.19 and Flavobacterium_sp._S21_bc17__testmultiplegenomes.RAST.CDS.24 and Flavobacterium_sp._S21_bc17__testmultiplegenomes.RAST.CDS.13 and Flavobacterium_sp._S21_bc17__testmultiplegenomes.RAST.CDS.20 and Flavobacterium_sp._S21_bc17__testmultiplegenomes.RAST.CDS.15 and Flavobacterium_sp._S21_bc17__testmultiplegenomes.RAST.CDS.22 and Flavobacterium_sp._S21_bc17__testmultiplegenomes.RAST.CDS.18 and Flavobacterium_sp._S21_bc17__testmultiplegenomes.RAST.CDS.25 and Flavobacterium_sp._S21_bc17__testmultiplegenomes.RAST.CDS.14

71. Lead Pb plus 2 ABC transporter
   ATP [cytosol] + H2O [cytosol] + Pb [cytosol] → H+ [cytosol] + ADP [cytosol] + Phosphate [cytosol] + Pb [extracellular space]
   Genes: Flavobacterium_sp._S21_bc17__testmultiplegenomes.RAST.CDS.1572 or Flavobacterium_sp._S21_bc17__testmultiplegenomes.RAST.CDS.935 or Flavobacterium_sp._S21_bc17__testmultiplegenomes.RAST.CDS.1509 or Flavobacterium_sp._S21_bc17__testmultiplegenomes.RAST.CDS.1576 or Flavobacterium_sp._S21_bc17__testmultiplegenomes.RAST.CDS.1517 or Flavobacterium_sp._S21_bc17__testmultiplegenomes.RAST.CDS.1537 or Flavobacterium_sp._S21_bc17__testmultiplegenomes.RAST.CDS.3224 or Flavobacterium_sp._S21_bc17__testmultiplegenomes.RAST.CDS.1205

72. Methane Transport
   Methane [extracellular space] ⇌ Methane [cytosol]
   Genes: unknown gene

73. Methanol diffusion
   Methanol [extracellular space] ⇌ Methanol [cytosol]
   Genes: unknown gene

74. phosphate ABC transporter permease protein
   H+ [cytosol] + Diphosphate [cytosol] → H+ [extracellular space] + Diphosphate [extracellular space]
   Genes: Flavobacterium_sp._S21_bc17__testmultiplegenomes.RAST.CDS.2213

75. Pyridoxal transport
   Pyridoxal [extracellular space] ⇌ Pyridoxal [cytosol]
   Genes: unknown gene

76. TRANS RXN 187ce, EC 1.A.1.-.-
   Potassium [cytosol] → Potassium [extracellular space]
   Genes: Flavobacterium_sp._S21_bc17__testmultiplegenomes.RAST.CDS.957 or Flavobacterium_sp._S21_bc17__testmultiplegenomes.RAST.CDS.3441 or Flavobacterium_sp._S21_bc17__testmultiplegenomes.RAST.CDS.936 or Flavobacterium_sp._S21_bc17__testmultiplegenomes.RAST.CDS.1309

77. TRANS RXN 3ce, EC 2.A.37.-.-
   H+ [extracellular space] + Potassium [extracellular space] ⇌ H+ [cytosol] + Potassium [cytosol]
   Genes: Flavobacterium_sp._S21_bc17__testmultiplegenomes.RAST.CDS.2677

78. ZN2t4
   H+ [cytosol] + Zinc [extracellular space] + Potassium [cytosol] → H+ [extracellular space] + Potassium [extracellular space] + Zinc [cytosol]
   Genes: unknown gene

79. K plus importing ATPase, EC 3.6.3.10, 3.6.3.12, 7.2.2.d
   ATP [cytosol] + H2O [cytosol] + Potassium [extracellular space] → H+ [cytosol] + ADP [cytosol] + Phosphate [cytosol] + Potassium [cytosol]
   Genes: Flavobacterium_sp._S21_bc17__testmultiplegenomes.RAST.CDS.1495 or Flavobacterium_sp._S21_bc17__testmultiplegenomes.RAST.CDS.1496 or Flavobacterium_sp._S21_bc17__testmultiplegenomes.RAST.CDS.1494

80. TRANS RXNBWI 115637cemaizeexpGLT
   H+ [cytosol] + L-Glutamate [cytosol] → L-Glutamate [extracellular space] + H+ [extracellular space]
   Genes: unknown gene

81. Na plus glutamate symport
   L-Glutamate [extracellular space] + Sodium [extracellular space] ⇌ L-Glutamate [cytosol] + Sodium [cytosol]
   Genes: Flavobacterium_sp._S21_bc17__testmultiplegenomes.RAST.CDS.1212

82. Copper transporting ATPase, EC 3.6.3.-, 3.6.3.4, 3.A.3.-.-
   ATP [cytosol] + H2O [cytosol] + Copper [cytosol] → H+ [cytosol] + ADP [cytosol] + Phosphate [cytosol] + Copper [extracellular space]
   Genes: Flavobacterium_sp._S21_bc17__testmultiplegenomes.RAST.CDS.1205 or Flavobacterium_sp._S21_bc17__testmultiplegenomes.RAST.CDS.3224 or Flavobacterium_sp._S21_bc17__testmultiplegenomes.RAST.CDS.1576 or Flavobacterium_sp._S21_bc17__testmultiplegenomes.RAST.CDS.2584 or Flavobacterium_sp._S21_bc17__testmultiplegenomes.RAST.CDS.1537 or Flavobacterium_sp._S21_bc17__testmultiplegenomes.RAST.CDS.1517 or Flavobacterium_sp._S21_bc17__testmultiplegenomes.RAST.CDS.1572 or Flavobacterium_sp._S21_bc17__testmultiplegenomes.RAST.CDS.1509 or Flavobacterium_sp._S21_bc17__testmultiplegenomes.RAST.CDS.1518 or Flavobacterium_sp._S21_bc17__testmultiplegenomes.RAST.CDS.935

83. Copper transport via ABC system
   ATP [cytosol] + H2O [cytosol] + Copper [extracellular space] → H+ [cytosol] + ADP [cytosol] + Phosphate [cytosol] + Copper [cytosol]
   Genes: Flavobacterium_sp._S21_bc17__testmultiplegenomes.RAST.CDS.3224 or Flavobacterium_sp._S21_bc17__testmultiplegenomes.RAST.CDS.1205 or Flavobacterium_sp._S21_bc17__testmultiplegenomes.RAST.CDS.1572 or Flavobacterium_sp._S21_bc17__testmultiplegenomes.RAST.CDS.935 or Flavobacterium_sp._S21_bc17__testmultiplegenomes.RAST.CDS.1518 or Flavobacterium_sp._S21_bc17__testmultiplegenomes.RAST.CDS.1509 or Flavobacterium_sp._S21_bc17__testmultiplegenomes.RAST.CDS.1576 or Flavobacterium_sp._S21_bc17__testmultiplegenomes.RAST.CDS.2584 or Flavobacterium_sp._S21_bc17__testmultiplegenomes.RAST.CDS.1517 or Flavobacterium_sp._S21_bc17__testmultiplegenomes.RAST.CDS.1537

84. TRANS RXN 141ce, EC 1.A.35.-.-
   Magnesium [cytosol] ⇌ Magnesium [extracellular space]
   Genes: Flavobacterium_sp._S21_bc17__testmultiplegenomes.RAST.CDS.2506 or Flavobacterium_sp._S21_bc17__testmultiplegenomes.RAST.CDS.613

85. Mg2 plus importing ATPase, EC 3.6.3.2, 7.2.2.m
   ATP [cytosol] + H2O [cytosol] + Magnesium [extracellular space] → H+ [cytosol] + ADP [cytosol] + Phosphate [cytosol] + Magnesium [cytosol]
   Genes: unknown gene

Genes: Flavobacterium_sp._S21_bc17__testmultiplegenomes.RAST.CDS.3403, Flavobacterium_sp._S21_bc17__testmultiplegenomes.RAST.CDS.3402, Flavobacterium_sp._S21_bc17__testmultiplegenomes.RAST.CDS.3399, Flavobacterium_sp._S21_bc17__testmultiplegenomes.RAST.CDS.1248, Flavobacterium_sp._S21_bc17__testmultiplegenomes.RAST.CDS.3502, Flavobacterium_sp._S21_bc17__testmultiplegenomes.RAST.CDS.80, Flavobacterium_sp._S21_bc17__testmultiplegenomes.RAST.CDS.3400, Flavobacterium_sp._S21_bc17__testmultiplegenomes.RAST.CDS.3401, Flavobacterium_sp._S21_bc17__testmultiplegenomes.RAST.CDS.756, Flavobacterium_sp._S21_bc17__testmultiplegenomes.RAST.CDS.755, Flavobacterium_sp._S21_bc17__testmultiplegenomes.RAST.CDS.754, Flavobacterium_sp._S21_bc17__testmultiplegenomes.RAST.CDS.957, Flavobacterium_sp._S21_bc17__testmultiplegenomes.RAST.CDS.3441, Flavobacterium_sp._S21_bc17__testmultiplegenomes.RAST.CDS.936, Flavobacterium_sp._S21_bc17__testmultiplegenomes.RAST.CDS.1309, Flavobacterium_sp._S21_bc17__testmultiplegenomes.RAST.CDS.1232, Flavobacterium_sp._S21_bc17__testmultiplegenomes.RAST.CDS.2672, Flavobacterium_sp._S21_bc17__testmultiplegenomes.RAST.CDS.571, Flavobacterium_sp._S21_bc17__testmultiplegenomes.RAST.CDS.3315, Flavobacterium_sp._S21_bc17__testmultiplegenomes.RAST.CDS.2282, Flavobacterium_sp._S21_bc17__testmultiplegenomes.RAST.CDS.3918, Flavobacterium_sp._S21_bc17__testmultiplegenomes.RAST.CDS.2424, Flavobacterium_sp._S21_bc17__testmultiplegenomes.RAST.CDS.1468, Flavobacterium_sp._S21_bc17__testmultiplegenomes.RAST.CDS.3123, Flavobacterium_sp._S21_bc17__testmultiplegenomes.RAST.CDS.210, Flavobacterium_sp._S21_bc17__testmultiplegenomes.RAST.CDS.1212, Flavobacterium_sp._S21_bc17__testmultiplegenomes.RAST.CDS.2213, Flavobacterium_sp._S21_bc17__testmultiplegenomes.RAST.CDS.1066, Flavobacterium_sp._S21_bc17__testmultiplegenomes.RAST.CDS.2252, Flavobacterium_sp._S21_bc17__testmultiplegenomes.RAST.CDS.1298, Flavobacterium_sp._S21_bc17__testmultiplegenomes.RAST.CDS.1299, Flavobacterium_sp._S21_bc17__testmultiplegenomes.RAST.CDS.1205, Flavobacterium_sp._S21_bc17__testmultiplegenomes.RAST.CDS.3224, Flavobacterium_sp._S21_bc17__testmultiplegenomes.RAST.CDS.1537, Flavobacterium_sp._S21_bc17__testmultiplegenomes.RAST.CDS.1517, Flavobacterium_sp._S21_bc17__testmultiplegenomes.RAST.CDS.1576, Flavobacterium_sp._S21_bc17__testmultiplegenomes.RAST.CDS.1572, Flavobacterium_sp._S21_bc17__testmultiplegenomes.RAST.CDS.935, Flavobacterium_sp._S21_bc17__testmultiplegenomes.RAST.CDS.1509, Flavobacterium_sp._S21_bc17__testmultiplegenomes.RAST.CDS.2584, Flavobacterium_sp._S21_bc17__testmultiplegenomes.RAST.CDS.1518, Flavobacterium_sp._S21_bc17__testmultiplegenomes.RAST.CDS.223, Flavobacterium_sp._S21_bc17__testmultiplegenomes.RAST.CDS.2906, Flavobacterium_sp._S21_bc17__testmultiplegenomes.RAST.CDS.2481, Flavobacterium_sp._S21_bc17__testmultiplegenomes.RAST.CDS.3814, Flavobacterium_sp._S21_bc17__testmultiplegenomes.RAST.CDS.2677, Flavobacterium_sp._S21_bc17__testmultiplegenomes.RAST.CDS.2506, Flavobacterium_sp._S21_bc17__testmultiplegenomes.RAST.CDS.613, Flavobacterium_sp._S21_bc17__testmultiplegenomes.RAST.CDS.3839, Flavobacterium_sp._S21_bc17__testmultiplegenomes.RAST.CDS.1053, Flavobacterium_sp._S21_bc17__testmultiplegenomes.RAST.CDS.2691, Flavobacterium_sp._S21_bc17__testmultiplegenomes.RAST.CDS.682, Flavobacterium_sp._S21_bc17__testmultiplegenomes.RAST.CDS.1987, Flavobacterium_sp._S21_bc17__testmultiplegenomes.RAST.CDS.758, Flavobacterium_sp._S21_bc17__testmultiplegenomes.RAST.CDS.1001, Flavobacterium_sp._S21_bc17__testmultiplegenomes.RAST.CDS.1964, Flavobacterium_sp._S21_bc17__testmultiplegenomes.RAST.CDS.3491, Flavobacterium_sp._S21_bc17__testmultiplegenomes.RAST.CDS.2356, Flavobacterium_sp._S21_bc17__testmultiplegenomes.RAST.CDS.2357, Flavobacterium_sp._S21_bc17__testmultiplegenomes.RAST.CDS.3843, Flavobacterium_sp._S21_bc17__testmultiplegenomes.RAST.CDS.1495, Flavobacterium_sp._S21_bc17__testmultiplegenomes.RAST.CDS.1496, Flavobacterium_sp._S21_bc17__testmultiplegenomes.RAST.CDS.1494, Flavobacterium_sp._S21_bc17__testmultiplegenomes.RAST.CDS.3335, Flavobacterium_sp._S21_bc17__testmultiplegenomes.RAST.CDS.1046, Flavobacterium_sp._S21_bc17__testmultiplegenomes.RAST.CDS.1059, Flavobacterium_sp._S21_bc17__testmultiplegenomes.RAST.CDS.1058, Flavobacterium_sp._S21_bc17__testmultiplegenomes.RAST.CDS.23, Flavobacterium_sp._S21_bc17__testmultiplegenomes.RAST.CDS.21, Flavobacterium_sp._S21_bc17__testmultiplegenomes.RAST.CDS.17, Flavobacterium_sp._S21_bc17__testmultiplegenomes.RAST.CDS.16, Flavobacterium_sp._S21_bc17__testmultiplegenomes.RAST.CDS.12, Flavobacterium_sp._S21_bc17__testmultiplegenomes.RAST.CDS.19, Flavobacterium_sp._S21_bc17__testmultiplegenomes.RAST.CDS.24, Flavobacterium_sp._S21_bc17__testmultiplegenomes.RAST.CDS.13, Flavobacterium_sp._S21_bc17__testmultiplegenomes.RAST.CDS.20, Flavobacterium_sp._S21_bc17__testmultiplegenomes.RAST.CDS.15, Flavobacterium_sp._S21_bc17__testmultiplegenomes.RAST.CDS.22, Flavobacterium_sp._S21_bc17__testmultiplegenomes.RAST.CDS.18, Flavobacterium_sp._S21_bc17__testmultiplegenomes.RAST.CDS.25, Flavobacterium_sp._S21_bc17__testmultiplegenomes.RAST.CDS.14